One subsystem of EMBL GEMs Ruminococcus bromii YE282, a genome-scale metabolic model of Ruminococcus bromii YE282: 15 reactions and 12 genes.
The model file names no subsystems; reactions are grouped by the subsystem or pathway that their identifiers have in BiGG, VMH, KEGG or MetaCyc, so a group may be only a fragment of its pathway.

- H+ + 2 Pyruvate => (S)-2-Acetolactate + CO2 in the cytosol. Acetolactate synthase (EC 2.2.1.6), encoded by WP_092975015.1 or WP_092975171.1 or (WP_092975015.1 and WP_092975018.1) or (WP_092975018.1 and WP_092975171.1).
- (R)-2,3-Dihydroxy-3-methylbutanoate + NADP+ <=> (S)-2-Acetolactate + H+ + NADPH in the cytosol. Ketol-acid reductoisomerase (2,3-dihydroxy-3-methylbutanoate) (EC 1.1.1.86), encoded by WP_092975021.1.
- (R)-2,3-Dihydroxy-3-methylbutanoate => 3-Methyl-2-oxobutanoate + H2O in the cytosol. Dihydroxy-acid dehydratase (2,3-dihydroxy-3-methylbutanoate) (EC 4.2.1.9), encoded by WP_092973814.1.
- 3-Methyl-2-oxobutanoate + Acetyl-CoA + H2O => 3-Carboxy-3-hydroxy-4-methylpentanoate + CoA + H+ in the cytosol. 2-isopropylmalate synthase (EC 2.3.3.13), encoded by WP_092977359.1.
- 2-Isopropylmaleate + H2O <=> 3-Carboxy-3-hydroxy-4-methylpentanoate in the cytosol. 2-isopropylmalate hydratase (EC 4.2.1.33), encoded by WP_092978987.1 and WP_092978988.1.
- 2-Oxoglutarate + L-Valine <=> 3-Methyl-2-oxobutanoate + L-Glutamate in the cytosol. Valine transaminase (EC 2.6.1.6), encoded by WP_092978682.1 or WP_092978872.1.
- 2-Oxoglutarate + L-Isoleucine <=> (S)-3-Methyl-2-oxopentanoate + L-Glutamate in the cytosol. Isoleucine transaminase (EC 2.6.1.42), encoded by WP_092978682.1 or WP_092978872.1.
- 2-Oxoglutarate + L-Leucine <=> 4-Methyl-2-oxopentanoate + L-Glutamate in the cytosol. Leucine transaminase (EC 2.6.1.67), encoded by WP_092978682.1 or WP_092978872.1.
- 3-Carboxy-2-hydroxy-4-methylpentanoate + NAD+ => 3-Carboxy-4-methyl-2-oxopentanoate + H+ + NADH in the cytosol. 3-isopropylmalate dehydrogenase (EC 1.1.1.85), encoded by WP_092976502.1.
- 3-Carboxy-4-methyl-2-oxopentanoate + H+ => 4-Methyl-2-oxopentanoate + CO2 in the cytosol. 2-Oxo-4-methyl-3-carboxypentanoate decarboxylation (EC 1.1.1.85), spontaneous (no gene).
- 3-Carboxy-2-hydroxy-4-methylpentanoate <=> 2-Isopropylmaleate + H2O in the cytosol. 3-isopropylmalate dehydratase (EC 4.2.1.33), encoded by WP_092978987.1 and WP_092978988.1.
- L-Threonine => 2-Oxobutanoate + Ammonium in the cytosol. L-threonine deaminase (EC 4.3.1.19), encoded by WP_092975984.1.
- 2-Oxobutanoate + H+ + Pyruvate => (S)-2-Aceto-2-hydroxybutanoate + CO2 in the cytosol. 2-aceto-2-hydroxybutanoate synthase (EC 2.2.1.6), encoded by (WP_092975015.1 and WP_092975018.1) or (WP_092975018.1 and WP_092975171.1).
- (S)-2-Aceto-2-hydroxybutanoate + H+ + NADPH <=> (R)-2,3-Dihydroxy-3-methylpentanoate + NADP+ in the cytosol. Ketol-acid reductoisomerase (2-Acetolactate) (EC 1.1.1.86), encoded by WP_092975021.1.
- (R)-2,3-Dihydroxy-3-methylpentanoate => (S)-3-Methyl-2-oxopentanoate + H2O in the cytosol. Dihydroxy-acid dehydratase (2,3-dihydroxy-3-methylpentanoate) (EC 4.2.1.9), encoded by WP_092973814.1.

Subsystem: Valine, leucine, and isoleucine metabolism